One subsystem of blankName (kaist-sbml/BtaSBML2964), a genome-scale metabolic model of Homo sapiens: 19 reactions and 11 genes.

reaction | equation | compartment | EC | gene rule | PMID
MAR03301 | linoleoyl-CoA + O2 -> H2O2 + trans,cis,cis-2,9,12-octadecatrienoyl-CoA | peroxisome | 1.3.3.6 | ACOX3 or ACOX1 | 8973539, 10407780, 11356167
MAR03302 | H2O + trans,cis,cis-2,9,12-octadecatrienoyl-CoA -> (3S)-3-hydroxylinoleoyl-CoA | peroxisome | 4.2.1.17 | HADHA and EHHADH and ECI1 and ECI2 | 9920399, 10407780, 7923814, 9568246
MAR03304 | (3S)-3-hydroxylinoleoyl-CoA + NAD+ -> 3-oxolinoleoyl-CoA + H+ + NADH | peroxisome | 1.1.1.35, 1.1.1.211 | ACAA1 and EHHADH and HSD17B4 | 7846063
MAR03305 | 3-oxolinoleoyl-CoA + CoA -> acetyl-CoA + cis,cis-palmito-7,10-dienoyl-CoA | peroxisome | 2.3.1.16 | ACAA1 and MYO5B | 10407780, 9920399, 7923814, 9568246
MAR03306 | cis,cis-palmito-7,10-dienoyl-CoA + O2 -> H2O2 + trans,cis,cis-2,7,10-hexadecatrienoyl-CoA | peroxisome | 1.3.3.6 | ACOX3 or ACOX1 | 8973539, 10407780, 11356167
MAR03307 | H2O + trans,cis,cis-2,7,10-hexadecatrienoyl-CoA -> (3S)-3-hydroxy-cis,cis-palmito-7,10-dienoyl-CoA | peroxisome | 4.2.1.17 | HADHA and EHHADH and ECI1 and ECI2 | 9920399, 9568246, 7923814, 10407780, 7775433, 10407780
MAR03309 | (3S)-3-hydroxy-cis,cis-palmito-7,10-dienoyl-CoA + NAD+ -> 3-oxo-cis,cis-7,10-hexadecadienoyl-CoA + H+ + NADH | peroxisome | 1.1.1.35, 1.1.1.211 | ACAA1 and EHHADH and HSD17B4 | 10407780, 7775433
MAR03310 | 3-oxo-cis,cis-7,10-hexadecadienoyl-CoA + CoA -> acetyl-CoA + cis,cis-myristo-5,8-dienoyl-CoA | peroxisome | 2.3.1.16 | ACAA1 and MYO5B | 10407780, 9568246, 7923814, 9920399, 7775433, 10407780
MAR03311 | cis,cis-myristo-5,8-dienoyl-CoA + O2 -> H2O2 + trans-2-cis,cis-5,8-tetradecatrienoyl-CoA | peroxisome | 1.3.3.6 | ACOX3 or ACOX1 | 8973539, 10407780, 11356167
MAR03312 | H2O + trans-2-cis,cis-5,8-tetradecatrienoyl-CoA -> 3(S)-hydroxy-(5Z,8Z)-tetradecadienoyl-CoA | peroxisome | 4.2.1.17 | HADHA and EHHADH and ECI1 and ECI2 | 9920399, 10407780, 7923814, 9568246
MAR03314 | 3(S)-hydroxy-(5Z,8Z)-tetradecadienoyl-CoA + NAD+ -> 3-oxo-cis,cis-5,8-tetradecadienoyl-CoA + H+ + NADH | peroxisome | 1.1.1.35, 1.1.1.211 | ACAA1 and EHHADH and HSD17B4 | 11451959
MAR03315 | 3-oxo-cis,cis-5,8-tetradecadienoyl-CoA + CoA -> acetyl-CoA + cis,cis-3,6-dodecadienoyl-CoA | peroxisome | 2.3.1.16 | ACAA1 and MYO5B | 10407780, 9920399, 7923814, 9568246
cis,cis-3,6-Dodecadienoyl-CoA delta3-cis-delta2-trans-isomerase | cis,cis-3,6-dodecadienoyl-CoA -> trans,cis-lauro-2,6-dienoyl-CoA | peroxisome | 5.3.3.8 | HADHA and EHHADH and ECI1 and ECI2 | 10407780
MAR03317 | H2O + trans,cis-lauro-2,6-dienoyl-CoA -> (3S)-3-hydroxydodec-cis-6-enoyl-CoA | peroxisome | 4.2.1.17 | HADHA and EHHADH and ECI1 and ECI2 | 9920399, 10407780, 7923814, 9568246
MAR03319 | (3S)-3-hydroxydodec-cis-6-enoyl-CoA + NAD+ -> 3-oxolaur-6-cis-enoyl-CoA + H+ + NADH | peroxisome | 1.1.1.35, 1.1.1.211 | ACAA1 and EHHADH and HSD17B4 | -
MAR03320 | 3-oxolaur-6-cis-enoyl-CoA + CoA -> 4-cis-decenoyl-CoA + acetyl-CoA | peroxisome | 2.3.1.16 | ACAA1 and MYO5B | 7923814, 9920399, 10407780, 9568246
MAR03321 | 4-cis-decenoyl-CoA -> 2-trans-4-cis-decadienoyl-CoA + 2 H+ | peroxisome | 1.3.3.6 | ACOX3 or ACOX1 | 8973539, 10407780, 11356167
MAR03322 | 2-trans-4-cis-decadienoyl-CoA + H+ + NADH -> NAD+ + trans-3-decenoyl-CoA | peroxisome | 1.3.1.34 | DECR1 or DECR2 | 7775433, 11356164
MAR03323 | (2E)-decenoyl-CoA <-> trans-3-decenoyl-CoA | peroxisome | 5.3.3.8 | HADHA and EHHADH and ECI1 and ECI2 | -

Genes: ACOX3, ACOX1, HADHA, EHHADH, ECI1, ECI2, ACAA1, HSD17B4, MYO5B, DECR1, DECR2

Subsystem: Beta oxidation of di-unsaturated fatty acids (n-6) (peroxisomal)